GCF_001424045 (apachecolab/GEM-Generation-Pipeline): Sulfur metabolism
Organism: an organism or community that the file does not name
6 reactions and 7 genes.
The model file names no subsystems; reactions are grouped by the subsystem or pathway that their identifiers have in BiGG, VMH, KEGG or MetaCyc, so a group may be only a fragment of its pathway.

1. Adenosine 5'-phosphosulfate reductase; (APSR), EC 1.8.4.10
   Adenosine 5'-phosphosulfate + Reduced thioredoxin => AMP + 2 H+ + Sulfite + Oxidized thioredoxin  (cytosol)
   Genes: WP_062477287.1 or WP_062591741.1 or WP_062596298.1
   KEGG R07176; MetaNetX MNXR95901

2. Adenosine 5  phosphosulfate reductase (APSR2)
   Adenosine 5'-phosphosulfate + Glutaredoxin (reduced) => AMP + Glutaredoxin (oxidized) + 2 H+ + Sulfite  (cytosol)
   Genes: WP_062595645.1

3. FMNH2 dependent monooxygenase  pentanesulfonate (FDMO5)
   Reduced FMN + O2 + Pentanesulfonate => FMN C17H19N4O9P + H2O + H+ + Pentanal + Sulfite  (cytosol)
   Genes: WP_062594039.1
   MetaNetX MNXR99493

4. FMNH2 dependent dimethylsulfone monooxygenase (FDMO7)
   Dimethyl sulfone + 2 Reduced FMN + 2 O2 => Formaldehyde + 2 FMN C17H19N4O9P + 2 H2O + 5 H+ + Methanesulfonate  (cytosol)
   Genes: WP_062594502.1

5. FMNH2 dependent monooxygenase (FDMOtau)
   Reduced FMN + O2 + Taurine => Aminoacetaldehyde + FMN C17H19N4O9P + H2O + H+ + Sulfite  (cytosol)
   Genes: WP_062594039.1
   MetaNetX MNXR99498

6. Aminoacetaldehyde oxidation (ALDD31)
   Aminoacetaldehyde + H2O + Nicotinamide adenine dinucleotide <=> Glycine + 2 H+ + Nicotinamide adenine dinucleotide - reduced  (cytosol)
   Genes: WP_062597298.1
   MetaNetX MNXR95752